# Ascorbate and aldarate metabolism - Yersinia enterocolitica (type O:5) YE53/03
KEGG pathway yee00053
Organism: Yersinia enterocolitica (type O:5) YE53/03 (Prokaryotes > Bacteria > Enterobacteria > Yersinia)
Genes are placed on KEGG's reference pathway by orthology. The organism may not use every step.
Class: Metabolism > Carbohydrate metabolism

## Ascorbate degradation, ascorbate => D-xylulose-5P (module M00550, partly present)
(1) Ascorbate => L-Ascorbate 6-phosphate. Protein N(pi)-phospho-L-histidine + Ascorbate <=> Protein histidine + L-Ascorbate 6-phosphate (R07671, EC 2.7.1.194). Catalysed by ascorbate PTS system EIIA or EIIAB component: YE5303_11211; ascorbate PTS system EIIB component: YE5303_11201; ascorbate PTS system EIIC component: YE5303_11191.
(2) L-Ascorbate 6-phosphate => 3-Dehydro-L-gulonate 6-phosphate. Reaction R07677. No gene is listed for this step.
(3) 3-Dehydro-L-gulonate 6-phosphate => L-Xylulose 5-phosphate. Reaction R07125. No gene is listed for this step.
(4) L-Xylulose 5-phosphate => L-Ribulose 5-phosphate. L-Ribulose 5-phosphate <=> L-Xylulose 5-phosphate (R03244, EC 5.1.3.22). Catalysed by L-ribulose-5-phosphate 3-epimerase: YE5303_25081.
(5) L-Ribulose 5-phosphate <=> D-Xylulose 5-phosphate (R05850, EC 5.1.3.4). Catalysed by L-ribulose-5-phosphate 4-epimerase: araD (YE5303_18261), YE5303_25021.

## Further reactions
- UDP-glucose => UDP-glucuronate. UDP-glucose + H2O + 2 NAD+ <=> UDP-glucuronate + 2 NADH + 2 H+ (R00286, EC 1.1.1.22). Catalysed by UDPglucose 6-dehydrogenase: YE5303_17651.
- L-Galactonate => D-Tagaturonate. L-Galactonate + NAD+ <=> D-Tagaturonate + NADH + H+ (R12146, EC 1.1.1.414). Catalysed by L-galactonate 5-dehydrogenase: YE5303_15381.
- 3-Dehydro-L-gulonate => 3-Dehydro-L-gulonate 6-phosphate. 3-Dehydro-L-gulonate + ATP <=> 3-Dehydro-L-gulonate 6-phosphate + ADP (R07127, EC 2.7.1.53). Catalysed by L-xylulokinase: YE5303_25091.
